Cardiolipin Biosynthesis CL(a-13:0/i-17:0/i-19:0/i-19:0) (SMP0047115, PW048021)

Organism: Homo sapiens
Category: Disease

Summary:
Cardiolipin (CL) is an important component of the inner mitochondrial membrane where it constitutes about 20% of the total lipid composition. It is essential for the optimal function of numerous enzymes that are involved in mitochondrial energy metabolism. (Wikipedia) Cardiolipin biosynthesis occurs mainly in the mitochondria, but there also exists an alternative synthesis route for CDP-diacylglycerol that takes place in the endoplasmic reticulum. This second route may supplement this pathway. All membrane-localized enzymes are coloured dark green in the image. First, dihydroxyacetone phosphate (or glycerone phosphate) from glycolysis is used by the cytosolic enzyme glycerol-3-phosphate dehydrogenase [NAD(+)] to synthesize sn-glycerol 3-phosphate. Second, the mitochondrial outer membrane enzyme glycerol-3-phosphate acyltransferase esterifies an acyl-group to the sn-1 position of sn-glycerol 3-phosphate to form 1-acyl-sn-glycerol 3-phosphate (lysophosphatidic acid or LPA). Third, the enzyme 1-acyl-sn-glycerol-3-phosphate acyltransferase converts LPA into phosphatidic acid (PA or 1,2-diacyl-sn-glycerol 3-phosphate) by esterifying an acyl-group to the sn-2 position of the glycerol backbone. PA is then transferred to the inner mitochondrial membrane to continue cardiolipin synthesis. Fourth, magnesium-dependent phosphatidate cytidylyltransferase catalyzes the conversion of PA into CDP-diacylglycerol. Fifth, CDP-diacylglycerol--glycerol-3-phosphate 3-phosphatidyltransferase synthesizes phosphatidylglycerophosphate (PGP). Sixth, phosphatidylglycerophosphatase and protein-tyrosine phosphatase dephosphorylates PGP to form phosphatidylglycerol (PG). Last, cardiolipin synthase catalyzes the synthesis of cardiolipin by transferring a phosphatidyl group from a second CDP-diacylglycerol to PG. It requires a divalent metal cation cofactor. Newly synthesized cardiolipins undergo remodeling, a process carried out by the enzyme tafazzin. A mutated tafazzin gene disrupts this post-synthetic remodeling and causes Barth syndrome (BTHS), an X-linked human disease (PMID: 16973164). BTHS patients seem to lack acyl specificity and consequently, many potential cardiolipin species can exist (PMID: 16226238).

Reactions and transport:
1. NADH + Dihydroxyacetone phosphate + Hydrogen Ion => NAD + Glycerol 3-phosphate; catalyst: Glycerol-3-phosphate dehydrogenase [NAD(+)], cytoplasmic (GPD1)
2. Anteisotridecanoyl-CoA + Glycerol 3-phosphate => Coenzyme A + LPA(a-13:0/0:0); catalyst: Glycerol-3-phosphate acyltransferase 1, mitochondrial (GPAM)
3. Isoheptadecanoyl-CoA + LPA(a-13:0/0:0) => Coenzyme A + PA(a-13:0/i-17:0); catalyst: 1-acyl-sn-glycerol-3-phosphate acyltransferase epsilon (AGPAT5)
4. Cytidine triphosphate + PA(a-13:0/i-17:0) => CDP-DG(a-13:0/i-17:0) + Pyrophosphate; catalyst: Phosphatidate cytidylyltransferase 2 (CDS2); EC 2.7.7.41
5. CDP-DG(a-13:0/i-17:0) + Glycerol 3-phosphate => Cytidine monophosphate + PGP(a-13:0/i-17:0); catalyst: CDP-diacylglycerol--glycerol-3-phosphate 3-phosphatidyltransferase, mitochondrial (PGS1); EC 2.7.8.5
6. Water + PGP(a-13:0/i-17:0) => Phosphate + PG(a-13:0/i-17:0); catalyst: Phosphatidylglycerophosphatase and protein-tyrosine phosphatase 1 (PTPMT1)
7. CDP-DG(i-19:0/i-19:0) + PG(a-13:0/i-17:0) => Cytidine monophosphate + CL(a-13:0/i-17:0/i-19:0/i-19:0); catalyst: Cardiolipin synthase (CRLS1)

Linked pathways:
Glycolysis via Dihydroxyacetone phosphate

Proteins:
Phosphatidate cytidylyltransferase 2 (CDS2, O95674); Cardiolipin synthase (CRLS1, Q9UJA2); CDP-diacylglycerol--glycerol-3-phosphate 3-phosphatidyltransferase, mitochondrial (PGS1, Q32NB8); Glycerol-3-phosphate acyltransferase 1, mitochondrial (GPAM, Q9HCL2); Glycerol-3-phosphate dehydrogenase [NAD(+)], cytoplasmic (GPD1, P21695); Phosphatidylglycerophosphatase and protein-tyrosine phosphatase 1 (PTPMT1, Q8WUK0); 1-acyl-sn-glycerol-3-phosphate acyltransferase epsilon (AGPAT5, Q9NUQ2)

Metabolites:
Anteisotridecanoyl-CoA; CDP-DG(a-13:0/i-17:0); CDP-DG(i-19:0/i-19:0); CL(a-13:0/i-17:0/i-19:0/i-19:0); Coenzyme A; Cytidine monophosphate; Cytidine triphosphate; Dihydroxyacetone phosphate; Glycerol 3-phosphate; Hydrogen Ion; Isoheptadecanoyl-CoA; LPA(a-13:0/0:0); NAD; NADH; PA(a-13:0/i-17:0); PG(a-13:0/i-17:0); PGP(a-13:0/i-17:0); Phosphate; Pyrophosphate; Water

References:
PMID 16678169, PMID 21173190, PMID 22409430, PMID 18238778, PMID 16460752, PMID 24549054, PMID 7772607, PMID 14702039, PMID 17974005